One subsystem of 553199.9 (emmamglass/PATHGENN), a genome-scale metabolic model of Cutibacterium acnes SK137: 19 reactions and 15 genes.
The model file names no subsystems; reactions are grouped by the subsystem or pathway that their identifiers have in BiGG, VMH, KEGG or MetaCyc, so a group may be only a fragment of its pathway.
Gene identifiers with a prefix, such as shl:Shal_2291, appear to be sequence matches in KEGG and can belong to other species.

1. R05614, EC 2.1.1.64
   2-Octaprenyl-3-methyl-5-hydroxy-6-methoxy-1,4-benzoquinone + S-Adenosyl-L-methionine <=> Ubiquinone-8 + S-Adenosyl-homocysteine + 3 H+  (cytosol)
   Genes: shl:Shal_2291

2. S-Adenosyl-L-Methionine:3-(All-Trans-Octaprenyl)Benzene-1,2-Diol 2-O-Methyltransferase, EC 2.1.1.222
   2-Octaprenyl-6-hydroxyphenol + S-Adenosyl-L-methionine <=> 2-Octaprenyl-6-methoxyphenol + S-Adenosyl-homocysteine + H+  (cytosol)
   Genes: shl:Shal_2291

3. S-Adenosyl-L-Methionine:3-Polyprenylcatechol 1-O-Methyltransferase;, EC 2.1.1.-, 2.1.1.222
   3-Polyprenylcatechol + S-Adenosyl-L-methionine <=> 2-Polyprenyl-6-methoxyphenol + S-Adenosyl-homocysteine + H+  (cytosol)
   Genes: shl:Shal_2291

4. R08781, EC 2.1.1.114, 2.1.1.64
   2-Polyprenyl-3-methyl-5-hydroxy-6-methoxy-1,4-benzoquinone + S-Adenosyl-L-methionine <=> S-Adenosyl-homocysteine + Q  (cytosol)
   Genes: shl:Shal_2291

5. R08774, EC 2.1.1.201
   2-Polyprenyl-6-methoxy-1,4-benzoquinone + S-Adenosyl-L-methionine <=> 2-Polyprenyl-3-methyl-6-methoxy-1,4-benzoquinone + S-Adenosyl-homocysteine + H+  (cytosol)
   Genes: shy:SHJG_8678 or pak:HMPREF0675_4999

6. S-Adenosyl-L-Methione:Demethylmenaquinone Methyltransferase, EC 2.1.1.163
   S-Adenosyl-L-methionine + 2dmmq7 <=> mql7 + S-Adenosyl-homocysteine + H+  (cytosol)
   Genes: shy:SHJG_8678 or pak:HMPREF0675_4999

7. S-adenosyl-L-methione:demethylmenaquinol methyltransferase, EC 2.1.1.163
   Demethylmenaquinol + S-Adenosyl-L-methionine <=> Menaquinol + S-Adenosyl-homocysteine + H+  (cytosol)
   Genes: shy:SHJG_8678 or pak:HMPREF0675_4999

8. Nadh:Menaquinone Oxidoreductase, EC 1.6.5.2
   NADH + H+ + mql7 <=> NAD + Menaquinol  (cytosol)
   Genes: dat:HRM2_16600 or fki:FK004_05220

9. Tyrosine Transaminase, EC 2.6.1.1, 2.6.1.5, 2.6.1.57
   L-Tyrosine + 2-Oxoglutarate <=> p-hydroxyphenylpyruvate + L-Glutamate  (cytosol)
   Genes: pak:HMPREF0675_4214 or pak:HMPREF0675_3035

10. rxn03397_c, EC 2.1.1.201
   2-Octaprenyl-6-methoxy-1,4-benzoquinone + S-Adenosyl-L-methionine => 2-Octaprenyl-3-methyl-6-methoxy-1,4-benzoquinone + S-Adenosyl-homocysteine + H+  (cytosol)
   Genes: shy:SHJG_8678 or pak:HMPREF0675_4999

11. (1R,6R)-6-hydroxy-2-succinylcyclohexa-2,4-diene-1-carboxylate hydrolyase (2-succinylbenzoate-forming), EC 4.2.1.113
   SHCHC => Succinylbenzoate + H2O  (cytosol)
   Genes: pac:PPA0902

12. O-Succinylbenzoate:CoA ligase (AMP-forming), EC 6.2.1.26
   Succinylbenzoate + ATP + CoA => Succinylbenzoyl-CoA + PPi + AMP + H+  (cytosol)
   Genes: pak:HMPREF0675_3963

13. Naphthoate Synthase, EC 4.1.3.36
   Succinylbenzoyl-CoA + H+ <=> H2O + 1,4-Dihydroxy-2-naphthoyl-CoA  (cytosol)
   Genes: pak:HMPREF0675_3964

14. 1,4-dihydroxy-2-naphthoyl-CoA hydrolase, EC 3.1.2.28
   1,4-Dihydroxy-2-naphthoyl-CoA + H2O => CoA + H+ + 1-4-Dihydroxy-2-naphthoate  (cytosol)
   Genes: pac:PPA0773

15. rxn04673, EC 2.5.1.-
   1-4-Dihydroxy-2-naphthoate + Phytyl diphosphate => Demethylphylloquinone + CO2 + PPi + 2 H+  (cytosol)
   Genes: pak:HMPREF0675_5005

16. rxn04674, EC 2.1.1.163
   S-Adenosyl-L-methionine + Demethylphylloquinone => Vitamin K1 + S-Adenosyl-homocysteine + H+  (cytosol)
   Genes: shy:SHJG_8678 or pak:HMPREF0675_4999

17. chorismate pyruvate-lyase (4-hydroxybenzoate-forming), EC 4.1.3.40
   4-Hydroxybenzoate + Pyruvate => Chorismate  (cytosol)

18. Menf, EC 5.4.4.2, 5.4.99.6
   Chorismate <=> Isochorismate  (cytosol)
   Genes: pak:HMPREF0675_3961 or pav:TIA2EST22_09480

19. Sephchc Synthase, EC 2.2.1.9
   2-Oxoglutarate + H+ + Isochorismate => 2-Succinyl-5-enolpyruvyl-6-hydroxy-3-cyclohexene-1-carboxylate + CO2  (cytosol)
   Genes: pak:HMPREF0675_3960

Subsystem: Ubiquinone and other terpenoid-quinone biosynthesis